Reactions with no subsystem in Corynebacterium pseudotuberculosis 3/99-5 (part 4 of 4)
Subsystem of Path2Models BMID000000140262, a genome-scale metabolic model of Corynebacterium pseudotuberculosis 3/99-5. It holds 631 reactions and 311 genes.

489. MNXR61786_i, EC 3.4.21.89
   H2O + a peptide with a leader sequence ⇌ a leader sequence + a peptide  (intracellular)
   Genes: MetaCyc_GJTM_1392_MONOMER

490. MNXR61742_i, EC 3.4.11.15, 3.4.11.20, 3.4.11.21, 3.4.11.3, 3.4.11.6, 3.4.18.1, 3.4.21.-, 3.4.21.1, 3.4.21.10, 3.4.21.100, 3.4.21.102, 3.4.21.103, 3.4.21.106, 3.4.21.107, 3.4.21.108, 3.4.21.109, 3.4.21.112, 3.4.21.117, 3.4.21.118, 3.4.21.12, 3.4.21.19, 3.4.21.2, 3.4.21.20, 3.4.21.25, 3.4.21.26, 3.4.21.3, 3.4.21.34, 3.4.21.35, 3.4.21.36, 3.4.21.37, 3.4.21.39, 3.4.21.4, 3.4.21.48, 3.4.21.49, 3.4.21.50, 3.4.21.53, 3.4.21.57, 3.4.21.59, 3.4.21.61, 3.4.21.62, 3.4.21.63, 3.4.21.64, 3.4.21.65, 3.4.21.66, 3.4.21.67, 3.4.21.70, 3.4.21.71, 3.4.21.76, 3.4.21.78, 3.4.21.79, 3.4.21.80, 3.4.21.81, 3.4.21.82, 3.4.21.90, 3.4.21.91, 3.4.21.92, 3.4.21.93, 3.4.21.94, 3.4.21.96, 3.4.21.97, 3.4.21.99, 3.4.22.1, 3.4.22.10, 3.4.22.15, 3.4.22.16, 3.4.22.2, 3.4.22.25, 3.4.22.27, 3.4.22.3, 3.4.22.30, 3.4.22.31, 3.4.22.32, 3.4.22.33, 3.4.22.34, 3.4.22.35, 3.4.22.37, 3.4.22.38, 3.4.22.39, 3.4.22.41, 3.4.22.42, 3.4.22.43, 3.4.22.44, 3.4.22.46, 3.4.22.47, 3.4.22.48, 3.4.22.50, 3.4.22.51, 3.4.22.52, 3.4.22.6, 3.4.22.67, 3.4.22.7, 3.4.22.8, 3.4.23.1, 3.4.23.12, 3.4.23.16, 3.4.23.18, 3.4.23.19, 3.4.23.2, 3.4.23.20, 3.4.23.21, 3.4.23.22, 3.4.23.23, 3.4.23.24, 3.4.23.25, 3.4.23.26, 3.4.23.28, 3.4.23.29, 3.4.23.3, 3.4.23.30, 3.4.23.31, 3.4.23.32, 3.4.23.34, 3.4.23.40, 3.4.23.41, 3.4.23.42, 3.4.23.44, 3.4.23.47, 3.4.23.49, 3.4.23.5, 3.4.24.1, 3.4.24.11, 3.4.24.12, 3.4.24.15, 3.4.24.17, 3.4.24.18, 3.4.24.20, 3.4.24.21, 3.4.24.22, 3.4.24.23, 3.4.24.24, 3.4.24.25, 3.4.24.26, 3.4.24.27, 3.4.24.28, 3.4.24.29, 3.4.24.30, 3.4.24.31, 3.4.24.33, 3.4.24.34, 3.4.24.35, 3.4.24.36, 3.4.24.37, 3.4.24.38, 3.4.24.39, 3.4.24.40, 3.4.24.41, 3.4.24.42, 3.4.24.43, 3.4.24.44, 3.4.24.45, 3.4.24.46, 3.4.24.47, 3.4.24.48, 3.4.24.49, 3.4.24.50, 3.4.24.51, 3.4.24.52, 3.4.24.53, 3.4.24.54, 3.4.24.6, 3.4.24.60, 3.4.24.61, 3.4.24.62, 3.4.24.63, 3.4.24.65, 3.4.24.66, 3.4.24.67, 3.4.24.69, 3.4.24.72, 3.4.24.73, 3.4.24.74, 3.4.24.78, 3.4.24.81, 3.4.24.83, 3.4.24.85, 3.4.25.1, 5.3.4.1
   protein polypeptide chain ⇌ a peptide  (intracellular)
   Genes: MetaCyc_GJTM_694_MONOMER or MetaCyc_GJTM_573_MONOMER or MetaCyc_GJTM_587_MONOMER

491. MNXR22956_i, EC 4.2.1.17
   a cis-2-enoyl-CoA + H2O ⇌ a (3R)-3-hydroxyacyl-CoA  (intracellular)
   Genes: MetaCyc_GJTM_641_MONOMER

492. MNXR61623_i, EC 2.8.3.9
   acetoacetate + butanoyl-CoA ⇌ butyrate + acetoacetyl-CoA  (intracellular)

493. R09093 (MNXR18591_i)
   (6R)-5,10-methylenetetrahydrofolate + H2O ⇌ formaldehyde + (6S)-5,6,7,8-tetrahydrofolate  (intracellular)
   KEGG R09093

494. methanol:hydrogen-peroxide oxidoreductase (MNXR4427_i), EC 1.11.1.21, 1.11.1.6, 1.11.1.7
   2 H2O + formaldehyde ⇌ methanol + hydrogen peroxide  (intracellular)
   Genes: Cp3995_0177
   KEGG R00602

495. MNXR21002_i, EC 3.1.1.1
   H(+) + methanol + indole-3-acetate ⇌ methyl indole-3-acetate + H2O  (intracellular)
   Genes: MetaCyc_GJTM_837_MONOMER or MetaCyc_GJTM_1621_MONOMER

496. MNXR24752_i, EC 3.1.1.1
   H(+) + methanol + salicylate ⇌ methyl salicylate + H2O  (intracellular)
   Genes: MetaCyc_GJTM_837_MONOMER or MetaCyc_GJTM_1621_MONOMER

497. MNXR62209_i, EC 3.1.1.1
   H2O + methyl (-)-jasmonate ⇌ H(+) + methanol + jasmonate  (intracellular)
   Genes: MetaCyc_GJTM_837_MONOMER or MetaCyc_GJTM_1621_MONOMER

498. MNXR62026_i, EC 2.1.2.9
   (6S)-5,6,7,8-tetrahydrofolate + N-formylmethionyl-tRNA(fMet) ⇌ 10-formyltetrahydrofolate(2-) + L-methionyl-tRNA(fMet)  (intracellular)
   Genes: MetaCyc_GJTM_1176_MONOMER

499. MNXR36914_i, EC 3.2.2.23
   DNA + 2,6-diamino-5-formamido-4-hydroxypyrimidine ⇌ a DNA containing ring-opened 7-methylguanine + H2O  (intracellular)
   Genes: MetaCyc_GJTM_1409_MONOMER or MetaCyc_GJTM_2169_MONOMER

500. MNXR24306_i, EC 3.1.26.12
   a polycistronic tRNA precursor ⇌ a polycistronic tRNA precursor + a tRNA precursor with a 5' extension and a long 3' trailer  (intracellular)
   Genes: MetaCyc_GJTM_1334_MONOMER

501. MNXR23192_i
   H(+) + HSO(3)(-) ⇌ HSO(3)(-)  (intracellular)

502. 3-isopropylmalate dehydratase (MNXR6217_i), EC 4.2.1.33
   (2S)-2-isopropylmalate(2-) ⇌ (2R,3S)-3-isopropylmalate(2-)  (intracellular)
   Genes: Cp3995_0925 or Cp3995_0926 or MetaCyc_GJTM_952_MONOMER or MetaCyc_GJTM_953_MONOMER
   KEGG R10170

503. MNXR63918_i, EC 3.1.2.-
   H2O + 3-trans,5-cis-tetradecadienoyl-CoA ⇌ H(+) + CoA + 3-trans,5-cis-tetradecadienoate  (intracellular)
   Genes: MetaCyc_GJTM_1237_MONOMER

504. MNXR19655_i, EC 3.1.22.4
   DNA combined with exogenous DNA to form a recombinational junction ⇌ resolution of recombinational junction formation of two intact strands  (intracellular)
   Genes: MetaCyc_GJTM_1204_MONOMER or MetaCyc_GJTM_1233_MONOMER

505. MNXR55552_i, EC 2.7.6.5
   H(+) + guanosine 3',5'-bis(diphosphate) + AMP ⇌ ATP + GDP(2-)  (intracellular)
   Genes: MetaCyc_GJTM_1225_MONOMER

506. MNXR63988_i, EC 1.17.4.-
   H2O + dGDP + an oxidized NrdH glutaredoxin-like protein ⇌ GDP(2-) + a reduced NrdH glutaredoxin-like protein  (intracellular)

507. MNXR62119_i, EC 1.17.4.-
   CDP + an oxidized NrdH glutaredoxin-like protein ⇌ H2O + dCDP + a reduced NrdH glutaredoxin-like protein  (intracellular)

508. MNXR63986_i, EC 1.17.4.-
   UDP + a reduced NrdH glutaredoxin-like protein ⇌ H2O + dUDP + an oxidized NrdH glutaredoxin-like protein  (intracellular)

509. MNXR63987_i, EC 1.17.4.-
   H2O + dADP + an oxidized NrdH glutaredoxin-like protein ⇌ ADP + a reduced NrdH glutaredoxin-like protein  (intracellular)

510. UDP-N-acetyl-D-glucosamine:1D-myo-inositol 3-phosphate alpha-D-glycosyltransferase (MNXR61204_i), EC 2.4.1.250
   H(+) + UDP + 1D-myo-inositol 2-acetamido-2-deoxy-alpha-D-glucopyranoside 3-phosphate(2-) ⇌ UDP-N-acetyl-alpha-D-glucosamine(2-) + 1D-myo-inositol 3-phosphate(2-)  (intracellular)
   Genes: MetaCyc_GJTM_271_MONOMER
   KEGG R09634

511. MNXR61538_i, EC 2.4.1.150
   H(+) + UDP + N-acetyl-β-D-glucosaminyl-1,6-β-D-galactosyl-1,4-N-acetyl-D-glucosaminyl-[glycoprotein] ⇌ UDP-N-acetyl-alpha-D-glucosamine(2-) + β-D-galactosyl-1,4-N-acetyl-β-D-glucosaminyl-[glycoprotein]  (intracellular)
   Genes: MetaCyc_GJTM_1470_MONOMER

512. UDP-N-acetyl-D-glucosamine:undecaprenyl-phosphate N-acetyl-D-glucosamine phosphotransferase (MNXR39721_i), EC 2.7.8.33
   UDP-N-acetyl-alpha-D-glucosamine(2-) + ditrans,octacis-undecaprenyl phosphate ⇌ N-acetyl-D-glucosaminyldiphospho-ditrans,octacis-undecaprenol + UMP(2-)  (intracellular)
   Genes: MetaCyc_GJTM_878_MONOMER
   KEGG R08856

513. MNXR37391_i, EC 2.7.8.13
   ditrans,octacis-undecaprenyl phosphate + UDP-N-acetylmuramoyl-L-alanyl-γ-D-glutamyl-L-lysyl-D-alanine ⇌ N-acetylmuramoyl-L-alanyl-γ-D-glutamyl-L-lysyl- D-alanyl-diphosphoundecaprenol + UMP(2-)  (intracellular)
   Genes: MetaCyc_GJTM_1473_MONOMER

514. MNXR62354_i, EC 2.4.1.227
   H(+) + N-acetylmuramoyl-L-alanyl-D-glutamyl-L-lysyl-D-alanine-diphosphoundecaprenyl-N-acetylglucosamine + UDP ⇌ N-acetylmuramoyl-L-alanyl-γ-D-glutamyl-L-lysyl- D-alanyl-diphosphoundecaprenol + UDP-N-acetyl-alpha-D-glucosamine(2-)  (intracellular)

515. MNXR62270_i, EC 2.4.1.227
   H(+) + N-acetylglucosamine--N-acetylmuramyl-(pentapeptide) pyrophosphoryl-decaprenol + UDP ⇌ N-acetylmuramoyl-pentapeptide-diphospho-decaprenol + UDP-N-acetyl-alpha-D-glucosamine(2-)  (intracellular)
   Genes: MetaCyc_GJTM_1470_MONOMER

516. MNXR62269_i, EC 2.7.8.-
   UDP-N-acetylmuramoyl-L-alanyl-D-glutamyl-6-carboxy-L-lysyl-D-alanyl-D-alanine + trans,octacis-decaprenyl phosphate ⇌ N-acetylmuramoyl-pentapeptide-diphospho-decaprenol + UMP(2-)  (intracellular)
   Genes: MetaCyc_GJTM_1473_MONOMER

517. MNXR36198_i, EC 2.7.8.13
   UDP-N-acetylmuramoyl-L-alanyl-gamma-D-glutamyl-L-lysyl-D-alanyl-D-alanine(3-) + ditrans,octacis-undecaprenyl phosphate ⇌ undecaprenyldiphosphonato-N-acetylmuramoyl-L-alanyl-D-gamma-glutamyl-L-lysyl-D-alanyl-D-alanine + UMP(2-)  (intracellular)
   Genes: MetaCyc_GJTM_1473_MONOMER

518. MNXR49336_i, EC 5.2.1.8
   peptidylproline (ω = 180) ⇌ peptidylproline (ω = 0)  (intracellular)
   Genes: MetaCyc_GJTM_21_MONOMER or MetaCyc_GJTM_636_MONOMER or MetaCyc_GJTM_1223_MONOMER

519. ATP:protein phosphotransferase (MNXR59119_i), EC 2.7.1.13, 2.7.11.1, 2.7.11.10, 2.7.11.11, 2.7.11.12, 2.7.11.13, 2.7.11.17, 2.7.11.21, 2.7.11.22, 2.7.11.24, 2.7.11.25, 2.7.11.30, 2.7.11.8, 2.7.11.9, 2.7.12.1, 2.7.12.2
   ATP + protein polypeptide chain ⇌ a phosphoprotein + ADP  (intracellular)
   Genes: MetaCyc_GJTM_35_MONOMER or MetaCyc_GJTM_36_MONOMER or MetaCyc_GJTM_969_MONOMER or MetaCyc_GJTM_1488_MONOMER or MetaCyc_GJTM_1939_MONOMER
   KEGG R00162

520. MNXR11325_i, EC 2.7.8.26
   H(+) + GMP(3-) + adenosylcobalamin 5'-phosphate ⇌ adenosylcobinamide-GDP + alpha-ribazole 5'-phosphate(2-)  (intracellular)
   Genes: MetaCyc_GJTM_1509_MONOMER

521. MNXR9339_i, EC 3.1.3.73
   H2O + adenosylcobalamin 5'-phosphate ⇌ adenosylcobalamin + phosphate  (intracellular)

522. MNXR22021_i, EC 3.1.1.1
   H2O + salicyl-6-hydroxy-2-cyclohexene-on-oyl ⇌ H(+) + salicyl alcohol + 6-hydroxy-2-cyclohexen-one-carboxylate  (intracellular)
   Genes: MetaCyc_GJTM_837_MONOMER or MetaCyc_GJTM_1621_MONOMER

523. MNXR22022_i, EC 3.1.1.1
   H2O + benzyl-6-hydroxy-2-cyclohexene-on-oyl ⇌ H(+) + benzyl alcohol + 6-hydroxy-2-cyclohexen-one-carboxylate  (intracellular)
   Genes: MetaCyc_GJTM_837_MONOMER or MetaCyc_GJTM_1621_MONOMER

524. RXN-14006
   S-methyl-5-thio-D-ribulose 1-phosphate(2-) ⇌ 1-methylthio-xylulose 5-phosphate: C6H11O7PS  (intracellular)

525. MNXR20028_i, EC 4.2.99.18
   a 3'-terminal unsaturated sugar + a 5'-phosphopolynucleotide ⇌ a DNA containing abasic site  (intracellular)
   Genes: MetaCyc_GJTM_220_MONOMER

526. MNXR62348_i, EC 3.4.16.4
   a peptidoglycan dimer (meso-diaminopimelate containing) + 2 H2O ⇌ a peptidoglycan with D,D cross-links (meso-diaminopimelate containing) + 2 D-alanine zwitterion + Undecaprenyl diphosphate  (intracellular)
   Genes: MetaCyc_GJTM_487_MONOMER or MetaCyc_GJTM_1901_MONOMER

527. UDP-N-acetylmuramoyl-L-alanyl-D-glutamyl-6-carboxy-L-lysyl-D-alanyl-D-alanine carboxypeptidase (MNXR60968_i), EC 3.4.17.8
   D-alanine zwitterion + UDP-N-acetylmuramoyl-L-alanyl-D-glutamyl-meso-2,6-diaminoheptanedioate-D-alanine(4-) ⇌ UDP-N-acetylmuramoyl-L-alanyl-D-glutamyl-6-carboxy-L-lysyl-D-alanyl-D-alanine + H2O  (intracellular)
   Genes: MetaCyc_GJTM_487_MONOMER or MetaCyc_GJTM_1901_MONOMER
   KEGG R08850

528. MNXR62278_i, EC 3.4.16.4
   H(+) + a peptidoglycan with D,D cross-link (S. aureus) + 4 D-alanine zwitterion + Undecaprenyl diphosphate ⇌ 2 a peptidoglycan dimer (S. aureus) + 3 H2O  (intracellular)
   Genes: MetaCyc_GJTM_487_MONOMER or MetaCyc_GJTM_1901_MONOMER

529. MNXR62358_i, EC 3.4.16.4
   H(+) + a peptidoglycan with D,D cross-link (E. faecium) + 4 D-alanine zwitterion + Undecaprenyl diphosphate ⇌ 2 a peptidoglycan dimer (E. faeciums) + 3 H2O  (intracellular)
   Genes: MetaCyc_GJTM_487_MONOMER or MetaCyc_GJTM_1901_MONOMER

530. MNXR19851_i, EC 3.4.16.4
   D-alanine zwitterion + a N-acetylglucosamine--N-acetylmuramyl-(tetrapeptide) pyrophosphoryl-undecaprenol ⇌ a lipid II + H2O  (intracellular)
   Genes: MetaCyc_GJTM_487_MONOMER or MetaCyc_GJTM_1901_MONOMER

531. MNXR35070_i, EC 3.4.17.14
   D-alanine zwitterion + UDP-N-acetylmuramoyl-L-alanyl-γ-D-glutamyl-L-lysyl-D-alanine ⇌ UDP-N-acetylmuramoyl-L-alanyl-gamma-D-glutamyl-L-lysyl-D-alanyl-D-alanine(3-) + H2O  (intracellular)
   Genes: MetaCyc_GJTM_487_MONOMER or MetaCyc_GJTM_1901_MONOMER

532. MNXR26369_i, EC 6.3.2.10
   H(+) + UDP-N-acetylmuramoyl-L-alanyl-gamma-D-glutamyl-L-lysyl-D-alanyl-D-alanine(3-) + ADP + phosphate ⇌ ATP + D-alanyl-D-alanine + UDP-N-acetylmuramoyl-L-alanyl-D-gamma-glutamyl-L-lysine(3-)  (intracellular)
   Genes: MetaCyc_GJTM_1474_MONOMER

533. MNXR49867_i
   peptidoglycan tetrapeptide, glycan chain 1 + peptidoglycan tetrapeptide, glycan chain 2 ⇌ peptidoglycan DAP-DAP crosslink + D-alanine zwitterion  (intracellular)
   Genes: MetaCyc_GJTM_1724_MONOMER

534. MNXR21182_i
   4 H2O + 2 a peptidoglycan dimer (mycobacteria) ⇌ H(+) + a peptidoglycan with D,D cross-links (mycobacteria) + 4 D-alanine zwitterion + ω, mono-trans,octa-cis-decaprenyl diphosphate  (intracellular)
   Genes: MetaCyc_GJTM_213_MONOMER

535. MNXR21372_i, EC 2.4.1.-
   H(+) + ω, mono-trans,octa-cis-decaprenyl diphosphate + a peptidoglycan dimer (mycobacteria) ⇌ 2 N-acetylglucosamine--N-acetylmuramyl-(pentapeptide) pyrophosphoryl-decaprenol  (intracellular)
   Genes: MetaCyc_GJTM_213_MONOMER

536. MNXR21181_i
   4 H2O + 2 a peptidoglycan dimer (mycobacteria) ⇌ H(+) + a peptidoglycan with L,D cross-links (mycobacteria) + 4 D-alanine zwitterion + ω, mono-trans,octa-cis-decaprenyl diphosphate  (intracellular)
   Genes: MetaCyc_GJTM_1724_MONOMER

537. MNXR62356_i, EC 3.4.16.-
   H(+) + a peptidoglycan tetramer with L,D cross-links (L-lys-D-Asn-L-Lys) + 4 D-alanine zwitterion + Undecaprenyl diphosphate ⇌ 2 a peptidoglycan dimer (tetrapeptide) + 3 H2O  (intracellular)

538. MNXR61525_i, EC 2.4.1.129
   undecaprenyldiphosphonato-N-acetyl-(N-acetylglucosaminyl)muramoyl-L-alanyl-gamma-D-glutamyl-L-lysyl-D-alanyl-D-alanine + peptidoglycan ⇌ peptidoglycan + Undecaprenyl diphosphate  (intracellular)
   Genes: MetaCyc_GJTM_213_MONOMER

539. MNXR61699_i, EC 3.2.1.17
   H2O + peptidoglycan ⇌ N-acetyl-D-glucosamine + a peptidoglycan with cleaved N-acetyl-glucosamine  (intracellular)
   Genes: MetaCyc_GJTM_71_MONOMER

540. MNXR62645_i, EC 3.2.1.52
   H2O + beta-D-GlcpNAc-(1->4)-beta-D-GlcpNAc-(1->4)-beta-D-GlcpNAc ⇌ N-acetyl-D-glucosamine + N,N'-diacetylchitobiose  (intracellular)
   Genes: MetaCyc_GJTM_2047_MONOMER

541. MNXR63920_i, EC 2.4.1.129
   H(+) + a peptidoglycan dimer (meso-diaminopimelate containing) + Undecaprenyl diphosphate ⇌ 2 N-acetylmuramoyl-L-alanyl-D-glutamyl-meso-2,6-diaminopimelyl-D-alanyl-D-alanine-diphosphoundecaprenyl-N-acetylglucosamine  (intracellular)
   Genes: MetaCyc_GJTM_1476_MONOMER

542. MNXR39733_i
   beta-D-glucose + alpha-maltoheptaose ⇌ alpha-maltohexaose + beta-maltose  (intracellular)
   Genes: MetaCyc_GJTM_1617_MONOMER

543. MNXR62566_i, EC 2.4.1.25
   linear maltodextrin + alpha-D-glucose ⇌ linear maltodextrin + beta-maltose  (intracellular)
   Genes: MetaCyc_GJTM_1617_MONOMER

544. 1,4-alpha-D-Glucan:orthophosphate alpha-D-glucosyltransferase (MNXR59286_i), EC 2.4.1.1
   linear maltodextrin + phosphate ⇌ linear maltodextrin + alpha-D-glucose 1-phosphate(2-)  (intracellular)
   Genes: MetaCyc_GJTM_1420_MONOMER
   KEGG R01821, R06050

545. MNXR63885_i, EC 2.4.1.1
   phosphate + alpha-D-glucose ⇌ alpha-D-glucose 1-phosphate(2-) + alpha-D-glucose  (intracellular)
   Genes: MetaCyc_GJTM_1420_MONOMER

546. MNXR22483_i, EC 2.4.1.25
   a long-linear glucan + alpha-D-glucose ⇌ a short glucan  (intracellular)
   Genes: MetaCyc_GJTM_1617_MONOMER

547. MNXR63373_i, EC 2.4.1.18
   alpha-D-glucose ⇌ starch  (intracellular)
   Genes: MetaCyc_GJTM_894_MONOMER

548. MNXR61970_i, EC 2.4.1.18
   alpha-D-glucose ⇌ glycogen  (intracellular)
   Genes: MetaCyc_GJTM_894_MONOMER

549. MNXR37145_i, EC 2.4.1.1
   alpha-maltotetraose + alpha-D-glucose 1-phosphate(2-) ⇌ glycogen + phosphate  (intracellular)
   Genes: MetaCyc_GJTM_1420_MONOMER

550. MNXR61973_i, EC 2.4.1.1
   limit dextrin + alpha-D-glucose 1-phosphate(2-) ⇌ glycogen + phosphate  (intracellular)
   Genes: MetaCyc_GJTM_1420_MONOMER

551. MNXR22897_i, EC 2.4.1.18
   glycogen ⇌ a glucosylated glycogenin  (intracellular)
   Genes: MetaCyc_GJTM_894_MONOMER

552. MNXR39720_i, EC 3.2.1.20
   H2O + alpha-maltotriose ⇌ beta-maltose + alpha-D-glucose  (intracellular)
   Genes: MetaCyc_GJTM_51_MONOMER

553. MNXR39730_i, EC 2.4.1.25
   beta-D-glucose + alpha-maltotetraose ⇌ alpha-maltotriose + beta-maltose  (intracellular)
   Genes: MetaCyc_GJTM_1617_MONOMER

554. MNXR62592_i, EC 2.4.1.25
   alpha-maltotriose + glucan ⇌ D-glucopyranose + glucan  (intracellular)
   Genes: MetaCyc_GJTM_1617_MONOMER

555. MNXR39737_i, EC 2.4.1.1
   alpha-maltotriose + alpha-D-glucose 1-phosphate(2-) ⇌ alpha-maltotetraose + phosphate  (intracellular)
   Genes: MetaCyc_GJTM_1420_MONOMER

556. MNXR63884_i, EC 3.2.1.33
   H2O + limit dextrin ⇌ alpha-maltotetraose + a debranched limit dextrin  (intracellular)
   Genes: MetaCyc_GJTM_1441_MONOMER

557. MNXR19762_i, EC 3.2.1.33
   beta-D-glucose + a debranched limit dextrin ⇌ a limit dextrin with short branches + H2O  (intracellular)

558. MNXR63669_i, EC 2.4.1.25
   limit dextrin ⇌ a limit dextrin with short branches  (intracellular)
   Genes: MetaCyc_GJTM_1617_MONOMER

559. MNXR37839_i, EC 2.4.1.1
   alpha-D-glucose 1-phosphate(2-) ⇌ a debranched limit dextrin + phosphate  (intracellular)
   Genes: MetaCyc_GJTM_1420_MONOMER

560. MNXR59098_i, EC 3.2.1.135, 3.2.1.41, 3.2.1.54
   H2O + pullulans ⇌ alpha-maltotriose  (intracellular)
   Genes: MetaCyc_GJTM_736_MONOMER

561. MNXR37560_i, EC 2.4.1.1
   a linear malto-oligosaccharide + phosphate ⇌ a linear malto-oligosaccharide + alpha-D-glucose 1-phosphate(2-)  (intracellular)
   Genes: MetaCyc_GJTM_1420_MONOMER

562. MNXR37629_i, EC 2.4.1.1
   a long-linear glucan + phosphate ⇌ a long-linear glucan + alpha-D-glucose 1-phosphate(2-)  (intracellular)
   Genes: MetaCyc_GJTM_1420_MONOMER

563. MNXR22479_i, EC 3.2.1.41
   a large-branched glucan + H2O ⇌ a long-linear glucan  (intracellular)
   Genes: MetaCyc_GJTM_736_MONOMER

564. MNXR37313_i
   beta-D-glucose 1-phosphate(2-) ⇌ alpha-D-glucose 1-phosphate(2-)  (intracellular)

565. MNXR63919_i
   3-trans,5-cis-tetradecadienoyl-CoA ⇌ 2-trans,5-cis-tetradecadienoyl-CoA  (intracellular)

566. MNXR24269_i
   H2O + 2-trans,5-cis-tetradecadienoyl-CoA ⇌ 3-hydroxy-5-cis-tetradecenoyl-CoA  (intracellular)
   Genes: MetaCyc_GJTM_641_MONOMER

567. MNXR62226_i, EC 4.1.2.25
   glycolaldehyde + 2-amino-6-(hydroxymethyl)-7,8-dihydropteridin-4-ol ⇌ 7,8-dihydromonapterin  (intracellular)
   Genes: MetaCyc_GJTM_1895_MONOMER

568. MNXR9193_i, EC 5.4.99.28
   a tRNA pseudouridine32 ⇌ a tRNA uridine32  (intracellular)
   Genes: MetaCyc_GJTM_1453_MONOMER

569. MNXR9197_i, EC 5.4.99.20
   a 23S rRNA pseudouridine2457 ⇌ a 23S rRNA uridine2457  (intracellular)
   Genes: MetaCyc_GJTM_1453_MONOMER

570. MNXR9199_i, EC 5.4.99.22
   a pseudouridine2605 in 23S rRNA ⇌ a 23S rRNA uridine2605  (intracellular)
   Genes: MetaCyc_GJTM_1453_MONOMER

571. MNXR21745_i, EC 5.4.99.24
   a 23S rRNA pseudouridine955/2504/2580 ⇌ a 23S rRNA uridine955/2504/2580  (intracellular)
   Genes: MetaCyc_GJTM_1453_MONOMER

572. MNXR9198_i, EC 5.4.99.21
   a 23S rRNA pseudouridine2604 ⇌ a uridine2604 in 23S rRNA  (intracellular)
   Genes: MetaCyc_GJTM_1453_MONOMER

573. MNXR21744_i, EC 5.4.99.23
   a 23S rRNA pseudouridine1911/1915/1917 ⇌ a 23S rRNA uridine1911/1915/1917  (intracellular)
   Genes: MetaCyc_GJTM_1453_MONOMER

574. MNXR62919_i, EC 3.1.3.27
   H2O + phosphatidylglycerophosphate (1-octadecenoyl(9Z), 2-palmitoyl) ⇌ phosphate + 1-18:1-2-16:0-phosphatidylglycerol  (intracellular)
   Genes: MetaCyc_GJTM_122_MONOMER

575. MNXR58022_i, EC 3.1.3.25
   H2O + 1D-myo-inositol 6-phosphate(2-) ⇌ myo-inositol + phosphate  (intracellular)
   Genes: MetaCyc_GJTM_1429_MONOMER

576. MNXR62244_i, EC 3.1.3.25
   myo-inositol + phosphate ⇌ 1D-myo-inositol (5)-monophosphate + H2O  (intracellular)
   Genes: MetaCyc_GJTM_1429_MONOMER

577. MNXR37344_i, EC 3.1.3.25
   H2O + myo-inositol monophosphate ⇌ myo-inositol + phosphate  (intracellular)
   Genes: MetaCyc_GJTM_1429_MONOMER

578. MNXR63326_i
   H2O + 1D-myo-inositol (2) monophosphate ⇌ myo-inositol + phosphate  (intracellular)

579. trans,octacis-decaprenylphospho-beta-D-ribofuranose:FAD 2-oxidoreductase (MNXR61364_i), EC 1.1.98.3
   H(+) + trans,octacis-decaprenylphospho-beta-D-erythro-pentofuranosid-2-ulose + FADH2 ⇌ H(+) + trans,octacis-decaprenylphospho-beta-D-ribofuranose + FAD  (intracellular)
   Genes: MetaCyc_GJTM_110_MONOMER
   KEGG R10112

580. MNXR61838_i, EC 5.99.1.3
   ATP + double-stranded DNA ⇌ a negatively supercoiled DNA + ADP + phosphate  (intracellular)
   Genes: MetaCyc_GJTM_5_MONOMER or MetaCyc_GJTM_9_MONOMER

581. MNXR20040_i, EC 5.99.1.2
   a negatively supercoiled DNA ⇌ a relaxed DNA  (intracellular)
   Genes: MetaCyc_GJTM_238_MONOMER

582. MNXR62778_i
   H(+) + H2O + N-methylmyosmine ⇌ H(+) + pseudooxynicotine  (intracellular)

583. MNXR62773_i
   4 H(+) + Blue pigment ⇌ 2 6,3-dihydroxy-2-pyridinone  (intracellular)

584. MNXR62775_i
   H2O + 6,3-dihydroxy-2-pyridinone ⇌ 2-oxoglutaramate  (intracellular)

585. MNXR62774_i
   H(+) + 6,3-dihydroxy-2-pyridinone ⇌ 6,3-dihydroxy-2-pyridinone  (intracellular)

586. MNXR21171_i, EC 3.1.3.25
   H2O + 1D-myo-inositol 2-acetamido-2-deoxy-alpha-D-glucopyranoside 3-phosphate(2-) ⇌ 1D-myo-inositol 2-acetamido-2-deoxy-alpha-D-glucopyranoside + phosphate  (intracellular)

587. MNXR21669_i, EC 4.2.1.-
   H2O + 5-chloro-4-hydroxy-2-oxopentanoate ⇌ 5-chloro-5-deoxy-D-ribonate  (intracellular)
   Genes: MetaCyc_GJTM_924_MONOMER or MetaCyc_GJTM_925_MONOMER

588. MNXR21666_i
   H(+) + 5-chloro-5-deoxy-D-ribonate ⇌ 5-chloro-5-deoxy-D-ribono-γ-lactone + H2O  (intracellular)

589. MNXR20822_i, EC 2.3.1.-
   a (R)-3-hydroxycerotoyl-[acp] ⇌ a trans-hexacos-2-enoyl-[acp] + H2O  (intracellular)

590. MNXR62032_i, EC 5.1.99.1
   (S)-methylmalonyl-CoA ⇌ (R)-methylmalonyl-CoA  (intracellular)
   Genes: MetaCyc_GJTM_891_MONOMER

591. MNXR62102_i, EC 2.5.1.17
   ATP + cob(I)yrinate a,c-diamide ⇌ adenosylcob(III)yrinate a,c-diamide + triphosphate(4-)  (intracellular)
   Genes: MetaCyc_GJTM_1362_MONOMER or MetaCyc_GJTM_1795_MONOMER

592. MNXR24206_i, EC 2.7.7.-
   an insertion sequence element IS30 ⇌ an insertion sequence IS30 with integrated transposon  (intracellular)
   Genes: MetaCyc_GJTM_1756_MONOMER

593. MNXR56429_i, EC 3.1.3.3
   H(+) + serine zwitterion + phosphate ⇌ H(+) + O-phosphonatooxyserine(2-) + H2O  (intracellular)
   Genes: MetaCyc_GJTM_227_MONOMER or MetaCyc_GJTM_1755_MONOMER

594. MNXR8754_i, EC 5.1.3.3, 5.1.3.-
   beta-D-galactose ⇌ alpha-D-galactose  (intracellular)
   Genes: MetaCyc_GJTM_841_MONOMER or MetaCyc_GJTM_2199_MONOMER

595. MNXR20373_i, EC 2.7.1.6
   H(+) + alpha-D-galactose 1-phosphate(2-) + ADP ⇌ ATP + alpha-D-galactose  (intracellular)
   Genes: MetaCyc_GJTM_845_MONOMER or MetaCyc_GJTM_1566_MONOMER

596. MNXR20567_i, EC 2.7.1.59
   H(+) + N-acetyl-D-glucosamine 6-phosphate + ADP ⇌ N-acetyl-beta-D-glucosamine + ATP  (intracellular)
   Genes: MetaCyc_GJTM_2189_MONOMER

597. MNXR63890_i, EC 3.2.1.52
   N-acetyl-beta-D-glucosamine + 1,6-anhydro-N-acetyl-beta-muramate ⇌ N-acetyl-β-D-glucosamine(anhydrous)-N-acetylmuramate + H2O  (intracellular)
   Genes: MetaCyc_GJTM_2047_MONOMER

598. MNXR62606_i, EC 3.1.1.29
   H2O + Asn-tRNA(Asn) ⇌ 2 H(+) + L-asparagine zwitterion + tRNA(Asn)  (intracellular)
   Genes: MetaCyc_GJTM_731_MONOMER or MetaCyc_GJTM_734_MONOMER

599. MNXR61873_i, EC 3.1.1.29
   H2O + N-substituted aminoacyl-tRNA ⇌ an N-substituted amino acid + polynucleotide  (intracellular)
   Genes: MetaCyc_GJTM_731_MONOMER or MetaCyc_GJTM_734_MONOMER

600. MNXR24544_i, EC 2.3.1.-
   a (R)-3-hydroxylignoceroyl-[acp] ⇌ a trans-tetracos-2-enoyl-[acp] + H2O  (intracellular)

601. MNXR24139_i, EC 3.2.2.23
   an AP(apurinic or apyrimidinic) site created by glycosylic bond cleavage ⇌ a damaged DNA (purine or pyrimidine)  (intracellular)
   Genes: MetaCyc_GJTM_1409_MONOMER or MetaCyc_GJTM_2169_MONOMER

602. MNXR63871_i
   ADP + single-stranded DNA + phosphate ⇌ a supercoiled duplex DNA + ATP  (intracellular)
   Genes: MetaCyc_GJTM_673_MONOMER or MetaCyc_GJTM_853_MONOMER or MetaCyc_GJTM_961_MONOMER or MetaCyc_GJTM_981_MONOMER or MetaCyc_GJTM_1083_MONOMER or MetaCyc_GJTM_2151_MONOMER

603. MNXR24494_i, EC 2.3.1.-
   a (R)-3-hydroxyarachidoyl-[acp] ⇌ a trans-eicos-2-enoyl-[acp] + H2O  (intracellular)

604. MNXR61518_i, EC 2.4.1.109
   a dolichyl β-D-mannosyl phosphate + protein polypeptide chain ⇌ a dolichyl phosphate + an O-D-mannosyl-protein  (intracellular)
   Genes: MetaCyc_GJTM_706_MONOMER

605. MNXR2316_i, EC 6.3.3.2
   (6R)-5,10-methenyltetrahydrofolate + ADP + phosphate ⇌ (6S)-5-formyltetrahydrofolate(2-) + ATP  (intracellular)
   Genes: MetaCyc_GJTM_699_MONOMER

606. MNXR20792_i
   (S)-4,5-dihydroxypentane-2,3-dione ⇌ (2S,4S)-2-methyl-2,4-dihydroxydihydrofuran-3-one  (intracellular)

607. MNXR20794_i
   H2O + (2S,4S)-2-methyl-2,4-dihydroxydihydrofuran-3-one ⇌ (2S,4S)-2-methyl-2,3,3,4-tetrahydroxytetrahydrofuran  (intracellular)

608. MNXR63002_i
   2-Hydroxy-2,4-pentadienoate ⇌ (3Z)-2-oxopent-3-enoate  (intracellular)

609. MNXR24096_i, EC 1.14.13.105
   H(+) + 3-isopropenyl-6-oxoheptanoate ⇌ 7-hydroxy-4-isopropenyl-7-methyloxepan-2-one  (intracellular)

610. MNXR62124_i
   (S)-4,5-dihydroxypentane-2,3-dione ⇌ (2R,4S)-2-methyl-2,4-dihydroxydihydrofuran-3-one  (intracellular)

611. MNXR62125_i
   H2O + (2R,4S)-2-methyl-2,4-dihydroxydihydrofuran-3-one ⇌ (2R,4S)-2-methyltetrahydrofuran-2,3,3,4-tetrol  (intracellular)

612. MNXR63184_i
   2-acylglycerol ⇌ a monoacylglycerol  (intracellular)

613. MNXR21330_i, EC 4.2.1.17
   H2O + 4-coumaroyl-CoA ⇌ 3-(4-hydroxyphenyl)-3-hydroxy-propionyl-CoA  (intracellular)
   Genes: MetaCyc_GJTM_641_MONOMER

614. cutin hydrolase (MNXR19627_i), EC 3.1.1.74
   H2O + cutins ⇌ a cutin monomer  (intracellular)
   Genes: MetaCyc_GJTM_2066_MONOMER
   KEGG R05793

615. MNXR63873_i, EC 2.7.7.-
   single-stranded DNA ⇌ a short RNA Segment  (intracellular)
   Genes: MetaCyc_GJTM_1589_MONOMER

616. MNXR48354_i, EC 5.4.99.12
   a tRNA pseudouridine38-40 ⇌ a tRNA uridine38-40  (intracellular)
   Genes: MetaCyc_GJTM_415_MONOMER or MetaCyc_GJTM_1344_MONOMER

617. MNXR20312_i
   a protein with oxidized disulfide bonds ⇌ a protein with reduced sulfide groups  (intracellular)
   Genes: MetaCyc_GJTM_1690_MONOMER

618. MNXR62415_i, EC 3.2.1.52
   H2O + an N-acetyl-D-galactosalaminyl-[glycoprotein] ⇌ Polysaccharide + N-acetyl-beta-D-galactosamine  (intracellular)
   Genes: MetaCyc_GJTM_2047_MONOMER

619. MNXR24324_i, EC 3.1.13.1
   AMP + RNase II substrate with no poly-A tail ⇌ RNase II poly-A substrate mRNA  (intracellular)
   Genes: MetaCyc_GJTM_1334_MONOMER

620. MNXR24194_i, EC 5.99.1.-
   a DNA segment ⇌ a DNA segment in reverse orientation  (intracellular)
   Genes: MetaCyc_GJTM_1319_MONOMER

621. MNXR19906_i, EC 3.4.21.88
   cleaved repressor LexA ⇌ repressor LexA  (intracellular)
   Genes: MetaCyc_GJTM_1296_MONOMER

622. MNXR61700_i, EC 3.2.1.18
   H2O + a sialyloligosaccharide ⇌ an oligosaccharide + N-acetylneuraminate  (intracellular)
   Genes: MetaCyc_GJTM_407_MONOMER

623. MNXR21736_i, EC 1.11.1.19
   4 H(+) + phthalate(2-) + 2,2'-disulfonyl azobenzene + 3-[(4-amino-6-chloro-1,3,5-triazin-2-yl)amino]benzenesulfonate ⇌ Reactive Blue 5 + hydrogen peroxide  (intracellular)
   Genes: MetaCyc_GJTM_1248_MONOMER

624. MNXR24195_i, EC 1.-.-.-
   2 H(+) + N-ethylmaleimide ⇌ N-ethylsuccinimide  (intracellular)
   Genes: MetaCyc_GJTM_329_MONOMER

625. BIOMASS_REACTION
   glycine + L-tyrosine zwitterion + L-aspartate(1-) + L-lysinium(1+) + L-threonine zwitterion + L-isoleucine zwitterion + L-leucine zwitterion + L-valine zwitterion + L-argininium(1+) + L-asparagine zwitterion + glutamate(1-) + L-glutamine zwitterion + L-proline + L-histidine zwitterion + L-alanine zwitterion + L-serine + L-cysteine zwitterion + L-methionine zwitterion + L-phenylalanine + L-tryptophan zwitterion + AMP + GMP(3-) + CMP + UMP(2-) + dAMP + dGMP(2-) + dCMP(2-) + dTMP + glycogen + ATP → ADP + phosphate + biomass  (biomass)

626. MNXR20651_i, EC 2.7.4.1
   ATP + long chain polyphosphate ⇌ long chain polyphosphate + ADP  (intracellular)
   Genes: MetaCyc_GJTM_1909_MONOMER

627. MNXR19557_i, EC 2.7.1.63
   beta-D-glucose + long chain polyphosphate ⇌ beta-D-glucose 6-phosphate(2-) + long chain polyphosphate  (intracellular)
   Genes: MetaCyc_GJTM_1272_MONOMER

628. MNXR19759_i, EC 3.2.1.26
   beta-D-fructofuranose + beta-D-glucose 6-phosphate(2-) ⇌ sucrose 6(F)-phosphate(2-) + H2O  (intracellular)
   Genes: MetaCyc_GJTM_821_MONOMER

629. MNXR61633_i, EC 3.1.1.75
   (R)-3-hydroxybutanoate + a poly-β-hydroxybutyrate ⇌ H2O + a poly-β-hydroxybutyrate  (intracellular)
   Genes: MetaCyc_GJTM_942_MONOMER

630. MNXR15570_i, EC 5.3.3.-
   2-oxohept-3-enedioate ⇌ 2-oxohept-3-enedioate  (intracellular)
   Genes: MetaCyc_GJTM_939_MONOMER

631. MNXR19827_i, EC 3.4.11.-, 3.4.11.2, 3.4.21.-
   polypeptide ⇌ 2 polypeptide  (intracellular)
   Genes: MetaCyc_GJTM_694_MONOMER or MetaCyc_GJTM_1692_MONOMER or MetaCyc_GJTM_1693_MONOMER